GCA_002925905.1 (dienerlab/2026_strain_course): NADH to fumarate electron transfer
Organism: an organism or community that the file does not name
7 reactions and 5 genes.

reaction | equation | compartment | EC | gene rule | PMID
rxn08527_c0: fumarate reductase | Fumarate + Menaquinol 8 => Succinate + Menaquinone 8 | cytosol | 1.3.5.1 | PRDB01000001_1_643 and (PRDB01000001_1_644 or PRDB01000001_1_645 or PRDB01000008_1_29 or PRDB01000014_1_14) | -
rxn09272_c0: fumarate reductase complex (i.e. FRD, involved in anaerobic respiration, repressed in aerobic respiration) | Succinate + Ubiquinone-8 => Fumarate + Ubiquinol-8 | cytosol | 1.3.5.1 | PRDB01000001_1_643 and (PRDB01000001_1_644 or PRDB01000001_1_645 or PRDB01000008_1_29 or PRDB01000014_1_14) | -
rxn08528_c0: fumarate reductase | Fumarate + 2-Demethylmenaquinol 8 => Succinate + 2-Demethylmenaquinone 8 | cytosol | 1.3.5.1 | PRDB01000001_1_643 and (PRDB01000001_1_644 or PRDB01000001_1_645 or PRDB01000008_1_29 or PRDB01000014_1_14) | -
rxn09417_c0: Succinic dehydrogenase | Succinate + Ubiquinone-6 => Fumarate + Ubiquinol-6 | cytosol | 1.3.5.1 | PRDB01000001_1_643 and (PRDB01000001_1_644 or PRDB01000001_1_645 or PRDB01000008_1_29 or PRDB01000014_1_14) | -
rxn10619_c0: fumarate reductase | Fumarate + Menaquinol6 => Succinate + Menaquinone6 | cytosol | 1.3.5.1 | PRDB01000001_1_643 and (PRDB01000001_1_644 or PRDB01000001_1_645 or PRDB01000008_1_29 or PRDB01000014_1_14) | -
rxn13706_c0: succinate dehydrogenase (menaquinol 7:0 proton) | Fumarate [cytosol] + mql7 [extracellular space] <=> Succinate [cytosol] + Menaquinone 7 [extracellular space] | several | 1.3.5.1 | PRDB01000001_1_643 and (PRDB01000001_1_644 or PRDB01000001_1_645 or PRDB01000008_1_29 or PRDB01000014_1_14) | -
rxn13707_c0: succinate dehydrogenase (methylmenaquinol 7: 0proton) | Fumarate [cytosol] + methymenaquinol 7 [extracellular space] => Succinate [cytosol] + methylmenaquinone 7 [extracellular space] | several | 1.3.5.1 | PRDB01000001_1_643 and (PRDB01000001_1_644 or PRDB01000001_1_645 or PRDB01000008_1_29 or PRDB01000014_1_14) | -

Genes: PRDB01000001_1_643, PRDB01000001_1_644, PRDB01000001_1_645, PRDB01000008_1_29, PRDB01000014_1_14